A KEGG organism pathway
Organism: Endozoicomonas sp. GU-1 (Prokaryotes > Bacteria > other Gammaproteobacteria > Endozoicomonas)
Genes are placed on KEGG's reference pathway by orthology. The organism may not use every step.
Only part of this genome's gene assignments is listed here.

## Reactions
* Succinate + Quinone => Fumarate + Hydroquinone. Quinone + Succinate <=> Hydroquinone + Fumarate (R02164, EC 1.3.5.1). Catalysed by succinate dehydrogenase flavoprotein subunit: sdhA (O2T12_16855); succinate dehydrogenase iron-sulfur subunit: O2T12_16850; succinate dehydrogenase cytochrome b subunit: sdhC (O2T12_16865); succinate dehydrogenase membrane anchor subunit: sdhD (O2T12_16860); succinate dehydrogenase flavoprotein subunit: frdA (O2T12_07780); succinate dehydrogenase iron-sulfur subunit: O2T12_07785; succinate dehydrogenase subunit C: O2T12_07790; succinate dehydrogenase subunit D: O2T12_07795.

## Other genes on the map
* ccoN (O2T12_18330): cytochrome-c oxidase, cbb3-type subunit I [K00404; EC 7.1.1.9]
* ccoO (O2T12_18335): cytochrome c oxidase cbb3-type subunit II [K00405]
* ccoP (O2T12_18345): cytochrome c oxidase cbb3-type subunit III [K00406]
* O2T12_18340: cbb3-type cytochrome c oxidase subunit 3 [K00407]
* petA (O2T12_06070): ubiquinol-cytochrome c reductase iron-sulfur subunit [K00411; EC 7.1.1.8]
* cydX (O2T12_11905): cytochrome bd-I oxidase subunit CydX [K00424; EC 7.1.1.7]
* O2T12_11915: cytochrome ubiquinol oxidase subunit I [K00425; EC 7.1.1.7]
* cydB (O2T12_11910): cytochrome d ubiquinol oxidase subunit II [K00426; EC 7.1.1.7]
* ppk1 (O2T12_22705): polyphosphate kinase 1 [K00937; EC 2.7.4.1]
* ppa (O2T12_07715): inorganic diphosphatase [K01507; EC 3.6.1.1]
* atpB (O2T12_01095): F-type H+-transporting ATPase subunit a [K02108]
* atpE (O2T12_01100): F-type H+-transporting ATPase subunit c [K02110]
* atpA (O2T12_01115): F0F1 ATP synthase subunit alpha [K02111; EC 7.1.2.2, 7.2.2.1]
* atpD (O2T12_01125): F0F1 ATP synthase subunit beta [K02112; EC 7.1.2.2, 7.2.2.1]
* O2T12_01110: F0F1 ATP synthase subunit delta [K02113]
* atpG (O2T12_01120): F-type H+-transporting ATPase subunit gamma [K02115]
* O2T12_19640: V-type ATP synthase subunit A [K02117; EC 7.1.2.2, 7.2.2.1]
* O2T12_19675: V-type ATP synthase subunit B [K02118]
* O2T12_19670: V-type ATP synthase subunit D [K02120]
* O2T12_19665: V-type ATP synthase subunit I [K02123]
* cyoE (O2T12_00565): heme o synthase [K02257; EC 2.5.1.141]
* O2T12_00595: cytochrome c oxidase assembly protein [K02258]
* O2T12_00570: COX15/CtaA family protein [K02259; EC 1.17.99.9]
* coxB (O2T12_00605): cytochrome c oxidase subunit II [K02275; EC 7.1.1.9]
* O2T12_20495: NAD(P)/FAD-dependent oxidoreductase [K03885; EC 1.6.5.9]

Name of this pathway: Oxidative phosphorylation - Endozoicomonas sp. GU-1
KEGG pathway eng00190
Class: Metabolism > Energy metabolism

## Modules complete in this genome
* Fumarate reductase, prokaryotes (M00150)
* Cytochrome c oxidase, cbb3-type (M00156)
* Cytochrome bd ubiquinol oxidase (M00153)
* Succinate dehydrogenase, prokaryotes (M00149)
* F-type ATPase, prokaryotes and chloroplasts (M00157)
